One subsystem of KBase model GCF_000253035.1, a genome-scale metabolic model of Parachlamydia acanthamoebae UV-7: 7 reactions and 4 genes.
The model file names no subsystems; reactions are grouped by the subsystem or pathway that their identifiers have in BiGG, VMH, KEGG or MetaCyc, so a group may be only a fragment of its pathway.

1. (S)-3-Hydroxybutanoyl-CoA:NAD+ oxidoreductase, EC 1.1.1.211, 1.1.1.35
   NAD + (S)-3-Hydroxybutyryl-CoA <=> NADH + H+ + Acetoacetyl-CoA  (cytosol)
   Genes: PUV_RS03565
   KEGG R01975

2. Acetyl-CoA:acetyl-CoA C-acetyltransferase, EC 2.3.1.9
   2 Acetyl-CoA <=> CoA + Acetoacetyl-CoA  (cytosol)
   Genes: PUV_RS03560 or PUV_RS03560
   KEGG R00238

3. acyl-CoA dehydrogenase (octanoyl-CoA)
   NADH + H+ + (2E)-Octenoyl-CoA => NAD + Octanoyl-CoA  (cytosol)
   Genes: PUV_RS02950

4. acyl-CoA dehydrogenase (tetradecanoyl-CoA)
   NADH + H+ + (2E)-Tetradecenoyl-CoA => NAD + Myristoyl-CoA  (cytosol)
   Genes: PUV_RS02950

5. (S)-3-Hydroxybutanoyl-CoA 3-epimerase, EC 5.1.2.3
   (S)-3-Hydroxybutyryl-CoA <=> (R)-3-Hydroxybutanoyl-CoA  (cytosol)
   Genes: PUV_RS03565
   KEGG R03276

6. (S)-3-Hydroxybutanoyl-CoA hydro-lyase, EC 4.2.1.-, 4.2.1.17, 4.2.1.55
   (S)-3-Hydroxybutyryl-CoA <=> H2O + Crotonyl-CoA  (cytosol)
   Genes: PUV_RS01205 and PUV_RS03565
   KEGG R03026

7. Fatty acid oxidation (double bond on even num. carbon), peroxisomal
   8 H2O + 8 NAD + NADPH + 8 O2 + 8 CoA + Octadecenoyl-CoA => 8 NADH + NADP + 9 Acetyl-CoA + 8 H2O2 + 8 H+  (cytosol)

Genes: PUV_RS03565, PUV_RS03560, PUV_RS02950, PUV_RS01205

Subsystem: Fatty Acid Degradation